Path2Models BMID000000142536: Fatty acid biosynthesis
Organism: Corynebacterium pseudotuberculosis (strain C231)
44 reactions and 5 genes.
The model assigns no subsystems; reactions are grouped by the KEGG pathway of their KEGG reaction, so a group may be only a fragment of its pathway. Arrows are two-way because the pipeline did not curate directions.

1. acetyl-CoA:[acyl-carrier-protein] S-acetyltransferase, EC 2.3.1.179, 2.3.1.180, 2.3.1.38, 2.3.1.41, 2.3.1.85, 2.3.1.86
   CoA + acetyl-[acyl-carrier protein] ⇌ acetyl-CoA(4-) + holo-[acyl-carrier protein]  (intracellular)
   Genes: CpC231_1646

2. Acyl-[acyl-carrier-protein]:malonyl-[acyl-carrier-protein] C-acyltransferase (decarboxylating), EC 2.3.1.179, 2.3.1.180, 2.3.1.41, 2.3.1.85, 2.3.1.86
   acetyl-[acyl-carrier protein] + carboxyacetyl-[acyl-carrier protein] ⇌ acetoacetyl-[acyl-carrier protein] + CO(2) + holo-[acyl-carrier protein]  (intracellular)
   Genes: CpC231_1646

3. butyryl-[acyl-carrier protein]:malonyl-[acyl-carrier-protein] C-acyltransferase (decarboxylating), EC 2.3.1.179, 2.3.1.180, 2.3.1.41, 2.3.1.85, 2.3.1.86
   CO(2) + 3-Oxohexanoyl-[acp] + holo-[acyl-carrier protein] ⇌ carboxyacetyl-[acyl-carrier protein] + Butyryl-[acp]  (intracellular)
   Genes: CpC231_1646

4. Butyryl-[acyl-carrier protein]:malonyl-CoA C-acyltransferase(decarboxylating, oxoacyl- and enoyl-reducing), EC 1.3.1.9, 2.3.1.86
   H(+) + NADH(2-) + But-2-enoyl-[acyl-carrier protein] ⇌ Butyryl-[acp] + NAD(+)  (intracellular)
   Genes: CpC231_1646

5. Butyryl-[acyl-carrier protein]:malonyl-CoA C-acyltransferase(decarboxylating, oxoacyl- and enoyl-reducing and thioester-hydrolysing), EC 1.3.1.10
   H(+) + But-2-enoyl-[acyl-carrier protein] + NADPH ⇌ Butyryl-[acp] + NADP(+)  (intracellular)
   Genes: CpC231_1646

6. (3R)-3-Hydroxybutanoyl-[acyl-carrier protein]:NADP+ oxidoreductase, EC 1.1.1.100, 2.3.1.85, 2.3.1.86
   H(+) + acetoacetyl-[acyl-carrier protein] + NADPH ⇌ NADP(+) + (3R)-3-Hydroxybutanoyl-[acyl-carrier protein]  (intracellular)
   Genes: CpC231_1646

7. (3R)-3-Hydroxybutanoyl-[acyl-carrier-protein] hydro-lyase, EC 4.2.1.58, 4.2.1.59
   H2O + But-2-enoyl-[acyl-carrier protein] ⇌ (3R)-3-Hydroxybutanoyl-[acyl-carrier protein]  (intracellular)
   Genes: CpC231_1646

8. (3R)-3-Hydroxyhexanoyl-[acyl-carrier-protein]:NADP+ oxidoreductase, EC 1.1.1.100, 2.3.1.85, 2.3.1.86
   H(+) + 3-Oxohexanoyl-[acp] + NADPH ⇌ (R)-3-Hydroxyhexanoyl-[acp] + NADP(+)  (intracellular)
   Genes: CpC231_1646

9. (3R)-3-Hydroxybutanoyl-[acyl-carrier-protein] hydro-lyase, EC 2.3.1.85, 2.3.1.86, 4.2.1.58, 4.2.1.59
   H2O + trans-Hex-2-enoyl-[acp] ⇌ (R)-3-Hydroxyhexanoyl-[acp]  (intracellular)
   Genes: CpC231_1646

10. (3R)-3-Hydroxyoctanoyl-[acyl-carrier-protein]:NADP+ oxidoreductase, EC 1.1.1.100, 2.3.1.85, 2.3.1.86
   H(+) + 3-Oxooctanoyl-[acp] + NADPH ⇌ (3R)-3-Hydroxyoctanoyl-[acyl-carrier protein] + NADP(+)  (intracellular)
   Genes: CpC231_1646

11. (3R)-3-Hydroxybutanoyl-[acyl-carrier-protein] hydro-lyase, EC 2.3.1.85, 2.3.1.86, 4.2.1.58, 4.2.1.59, 4.2.1.61
   H2O + trans-Oct-2-enoyl-[acp] ⇌ (3R)-3-Hydroxyoctanoyl-[acyl-carrier protein]  (intracellular)
   Genes: CpC231_1646

12. (3R)-3-Hydroxydecanoyl-[acyl-carrier-protein]:NADP+ oxidoreductase, EC 1.1.1.100, 2.3.1.85, 2.3.1.86
   H(+) + 3-Oxodecanoyl-[acp] + NADPH ⇌ (3R)-3-Hydroxydecanoyl-[acyl-carrier protein] + NADP(+)  (intracellular)
   Genes: CpC231_1646

13. (3R)-3-Hydroxybutanoyl-[acyl-carrier-protein] hydro-lyase, EC 2.3.1.85, 2.3.1.86, 4.2.1.58, 4.2.1.59, 4.2.1.60, 4.2.1.61
   H2O + trans-Dec-2-enoyl-[acp] ⇌ (3R)-3-Hydroxydecanoyl-[acyl-carrier protein]  (intracellular)
   Genes: CpC231_1646

14. (3R)-3-Hydroxytetradecanoyl-[acyl-carrier-protein]:NADP+ oxidoreductase, EC 1.1.1.100, 2.3.1.85, 2.3.1.86
   H(+) + 3-Oxotetradecanoyl-[acp] + NADPH ⇌ (3R)-3-Hydroxytetradecanoyl-[acyl-carrier protein] + NADP(+)  (intracellular)
   Genes: CpC231_1646

15. (3R)-3-Hydroxypalmitoyl-[acyl-carrier-protein] hydro-lyase, EC 2.3.1.85, 2.3.1.86, 4.2.1.59, 4.2.1.61
   H2O + trans-Tetradec-2-enoyl-[acp] ⇌ (3R)-3-Hydroxytetradecanoyl-[acyl-carrier protein]  (intracellular)
   Genes: CpC231_1646

16. (3R)-3-Hydroxypalmitoyl-[acyl-carrier-protein]:NADP+ oxidoreductase, EC 1.1.1.100, 2.3.1.85, 2.3.1.86
   H(+) + 3-oxopalmitoyl-[acyl-carrier protein] + NADPH ⇌ (3R)-3-Hydroxypalmitoyl-[acyl-carrier protein] + NADP(+)  (intracellular)
   Genes: CpC231_1646

17. (3R)-3-Hydroxypalmitoyl-[acyl-carrier-protein] hydro-lyase, EC 2.3.1.85, 2.3.1.86, 4.2.1.59, 4.2.1.61
   H2O + trans-Hexadec-2-enoyl-[acp] ⇌ (3R)-3-Hydroxypalmitoyl-[acyl-carrier protein]  (intracellular)
   Genes: CpC231_1646

18. (3R)-3-Hydroxydodecanoyl-[acyl-carrier-protein]:NADP+ oxidoreductase, EC 1.1.1.100, 2.3.1.85, 2.3.1.86
   H(+) + 3-Oxododecanoyl-[acp] + NADPH ⇌ (R)-3-Hydroxydodecanoyl-[acp] + NADP(+)  (intracellular)
   Genes: CpC231_1646

19. (3R)-3-Hydroxybutanoyl-[acyl-carrier-protein] hydro-lyase, EC 2.3.1.85, 2.3.1.86, 4.2.1.58, 4.2.1.59, 4.2.1.60, 4.2.1.61
   H2O + trans-Dodec-2-enoyl-[acp] ⇌ (R)-3-Hydroxydodecanoyl-[acp]  (intracellular)
   Genes: CpC231_1646

20. R07763, EC 1.1.1.100
   H(+) + 3-Oxostearoyl-[acp] + NADPH ⇌ 3-Hydroxyoctadecanoyl-[acp] + NADP(+)  (intracellular)
   Genes: CpC231_1646

21. R07764, EC 4.2.1.134
   H2O + (2E)-Octadecenoyl-[acp] ⇌ 3-Hydroxyoctadecanoyl-[acp]  (intracellular)
   Genes: CpC231_1646

22. Hexadecanoyl-[acyl-carrier protein:malonyl-CoA C-acyltransferase(decarboxylating, oxoacyl- and enoyl-reducing and thioester-hydrolysing), EC 1.3.1.10, 2.3.1.85
   H(+) + trans-Hexadec-2-enoyl-[acp] + NADPH ⇌ NADP(+) + palmitoyl-[acyl-carrier protein]  (intracellular)
   Genes: CpC231_1646

23. Hexadecanoyl-[acyl-carrier protein]:malonyl-CoA C-acyltransferase(decarboxylating, oxoacyl- and enoyl-reducing), EC 1.3.1.9, 2.3.1.86
   H(+) + NADH(2-) + trans-Hexadec-2-enoyl-[acp] ⇌ NAD(+) + palmitoyl-[acyl-carrier protein]  (intracellular)
   Genes: CpC231_1646

24. R07762, EC 2.3.1.179, 2.3.1.199, 2.3.1.41
   CO(2) + 3-Oxostearoyl-[acp] + holo-[acyl-carrier protein] ⇌ carboxyacetyl-[acyl-carrier protein] + palmitoyl-[acyl-carrier protein]  (intracellular)
   Genes: CpC231_1646

25. Oleoyl-[acyl-carrier protein] hydrolase, EC 2.3.1.85, 3.1.2.14
   H2O + palmitoyl-[acyl-carrier protein] ⇌ H(+) + palmitate + holo-[acyl-carrier protein]  (intracellular)
   Genes: CpC231_1646

26. hexanoyl-[acyl-carrier protein]:malonyl-[acyl-carrier-protein] C-acyltransferase (decarboxylating), EC 2.3.1.179, 2.3.1.180, 2.3.1.41, 2.3.1.85, 2.3.1.86
   CO(2) + 3-Oxooctanoyl-[acp] + holo-[acyl-carrier protein] ⇌ carboxyacetyl-[acyl-carrier protein] + Hexanoyl-[acp]  (intracellular)
   Genes: CpC231_1646

27. Hexanoyl-[acyl-carrier protein]:malonyl-CoA C-acyltransferase(decarboxylating, oxoacyl- and enoyl-reducing), EC 1.3.1.9, 2.3.1.86
   H(+) + NADH(2-) + trans-Hex-2-enoyl-[acp] ⇌ Hexanoyl-[acp] + NAD(+)  (intracellular)
   Genes: CpC231_1646

28. Hexanoyl-[acyl-carrier protein]:oxoacyl- and enoyl-reducing and thioester-hydrolysing), EC 1.3.1.10, 2.3.1.85
   H(+) + trans-Hex-2-enoyl-[acp] + NADPH ⇌ Hexanoyl-[acp] + NADP(+)  (intracellular)
   Genes: CpC231_1646

29. Tetradecanoyl-[acyl-carrier protein]:malonyl-CoA C-acyltransferase(decarboxylating, oxoacyl- and enoyl-reducing and thioester-hydrolysing), EC 1.3.1.10, 2.3.1.85
   H(+) + trans-Tetradec-2-enoyl-[acp] + NADPH ⇌ NADP(+) + myristoyl-[acyl-carrier protein]  (intracellular)
   Genes: CpC231_1646

30. Tetradecanoyl-[acyl-carrier protein]:malonyl-[acyl-carrier-protein] C-acyltransferase (decarboxylating), EC 2.3.1.179, 2.3.1.180, 2.3.1.41, 2.3.1.85, 2.3.1.86
   CO(2) + 3-oxopalmitoyl-[acyl-carrier protein] + holo-[acyl-carrier protein] ⇌ carboxyacetyl-[acyl-carrier protein] + myristoyl-[acyl-carrier protein]  (intracellular)
   Genes: CpC231_1646

31. Octanoyl-[acyl-carrier protein]:malonyl-[acyl-carrier-protein] C-acyltransferase (decarboxylating), EC 2.3.1.179, 2.3.1.180, 2.3.1.41, 2.3.1.85, 2.3.1.86
   CO(2) + 3-Oxodecanoyl-[acp] + holo-[acyl-carrier protein] ⇌ carboxyacetyl-[acyl-carrier protein] + octanoyl-[acyl-carrier protein]  (intracellular)
   Genes: CpC231_1646

32. Decanoyl-[acyl-carrier protein]:malonyl-[acyl-carrier-protein] C-acyltransferase (decarboxylating), EC 2.3.1.179, 2.3.1.180, 2.3.1.41, 2.3.1.85, 2.3.1.86
   CO(2) + 3-Oxododecanoyl-[acp] + holo-[acyl-carrier protein] ⇌ decanoyl-[acyl-carrier protein] + carboxyacetyl-[acyl-carrier protein]  (intracellular)
   Genes: CpC231_1646

33. Decanoyl-[acyl-carrier protein]:malonyl-CoA C-acyltransferase(decarboxylating, oxoacyl- and enoyl-reducing), EC 1.3.1.9, 2.3.1.86
   H(+) + NADH(2-) + trans-Dec-2-enoyl-[acp] ⇌ decanoyl-[acyl-carrier protein] + NAD(+)  (intracellular)
   Genes: CpC231_1646

34. Decanoyl-[acyl-carrier protein]:malonyl-CoA C-acyltransferase(decarboxylating, oxoacyl- and enoyl-reducing and thioester-hydrolysing), EC 1.3.1.10, 2.3.1.85
   H(+) + trans-Dec-2-enoyl-[acp] + NADPH ⇌ decanoyl-[acyl-carrier protein] + NADP(+)  (intracellular)
   Genes: CpC231_1646

35. Dodecanoyl-[acyl-carrier protein]: malonyl-CoA C-acyltransferase(decarboxylating, oxoacyl- and enoyl-reducing and thioester-hydrolysing), EC 1.3.1.10, 2.3.1.85
   H(+) + trans-Dodec-2-enoyl-[acp] + NADPH ⇌ NADP(+) + a dodecanoyl-[acp]  (intracellular)
   Genes: CpC231_1646

36. dodecanoyl-[acyl-carrier-protein]:malonyl-[acyl-carrier-protein] C-acyltransferase (decarboxylating), EC 2.3.1.179, 2.3.1.180, 2.3.1.41, 2.3.1.85, 2.3.1.86
   CO(2) + 3-Oxotetradecanoyl-[acp] + holo-[acyl-carrier protein] ⇌ carboxyacetyl-[acyl-carrier protein] + a dodecanoyl-[acp]  (intracellular)
   Genes: CpC231_1646

37. Dodecanoyl-[acyl-carrier protein]:malonyl-CoA C-acyltransferase(decarboxylating, oxoacyl- and enoyl-reducing), EC 1.3.1.9, 2.3.1.86
   H(+) + NADH(2-) + trans-Dodec-2-enoyl-[acp] ⇌ a dodecanoyl-[acp] + NAD(+)  (intracellular)
   Genes: CpC231_1646

38. Octanoyl-[acyl-carrier protein]:malonyl-CoA C-acyltransferase(decarboxylating, oxoacyl- and enoyl-reducing), EC 1.3.1.9, 2.3.1.86
   H(+) + NADH(2-) + trans-Oct-2-enoyl-[acp] ⇌ NAD(+) + octanoyl-[acyl-carrier protein]  (intracellular)
   Genes: CpC231_1646

39. Tetradecanoyl-[acyl-carrier protein]:malonyl-CoA C-acyltransferase(decarboxylating, oxoacyl- and enoyl-reducing), EC 1.3.1.9, 2.3.1.86
   H(+) + NADH(2-) + trans-Tetradec-2-enoyl-[acp] ⇌ myristoyl-[acyl-carrier protein] + NAD(+)  (intracellular)
   Genes: CpC231_1646

40. R07765, EC 1.3.1.93
   H(+) + NADH(2-) + (2E)-Octadecenoyl-[acp] ⇌ Octadecanoyl-[acyl-carrier protein] + NAD(+)  (intracellular)
   Genes: CpC231_1646

41. R08163, EC 3.1.2.14
   stearate + holo-[acyl-carrier protein] ⇌ Octadecanoyl-[acyl-carrier protein] + H2O  (intracellular)
   Genes: CpC231_1646

42. Octanoyl-[acyl-carrier protein]:malonyl-CoA C-acyltransferase(decarboxylating, oxoacyl- and enoyl-reducing and thioester-hydrolysing), EC 1.3.1.10, 2.3.1.85
   H(+) + trans-Oct-2-enoyl-[acp] + NADPH ⇌ NADP(+) + octanoyl-[acyl-carrier protein]  (intracellular)
   Genes: CpC231_1646

43. Palmitate:CoA ligase (AMP-forming), EC 6.2.1.12, 6.2.1.3
   diphosphate(3-) + AMP + palmitoyl-CoA ⇌ palmitate + CoA + ATP  (intracellular)
   Genes: CpC231_0259 or CpC231_1533

44. Acetyl-CoA:carbon-dioxide ligase (ADP-forming), EC 6.4.1.2
   H(+) + malonyl-CoA(5-) + ADP + phosphate ⇌ acetyl-CoA(4-) + ATP + bicarbonate  (intracellular)
   Genes: CpC231_0607 or CpC231_0480

Genes: CpC231_1646, CpC231_0259, CpC231_1533, CpC231_0607, CpC231_0480